Transport, Inner Membrane in Erythrobacter litoralis HTCC2594
Subsystem of KBase model GCF_000013005.1, a genome-scale metabolic model of Erythrobacter litoralis HTCC2594. It holds 6 reactions and 5 genes.
The model file names no subsystems; reactions are grouped by the subsystem or pathway that their identifiers have in BiGG, VMH, KEGG or MetaCyc, so a group may be only a fragment of its pathway.

- H2O [cytosol] + ATP [cytosol] + Cbl [extracellular space] => ADP [cytosol] + Phosphate [cytosol] + H+ [cytosol] + Cbl [cytosol]. Cob(1)alamin transport via ABC system (EC 3.6.3.33), encoded by EL2594_RS07885 and EL2594_RS07875.
- L-Glutamate [extracellular space] + Na+ [extracellular space] <=> L-Glutamate [cytosol] + Na+ [cytosol]. Na+/glutamate symport, encoded by EL2594_RS10465.
- H+ [extracellular space] + Xylose [extracellular space] <=> H+ [cytosol] + Xylose [cytosol]. D-xylose transport in via proton symport, encoded by EL2594_RS08335.
- H2O [cytosol] + ATP [cytosol] + BET [extracellular space] => ADP [cytosol] + Phosphate [cytosol] + H+ [cytosol] + BET [cytosol]. Glycine betaine transport via ABC system (EC 3.A.1.12.-), encoded by EL2594_RS11605.
- H2O [cytosol] + ATP [cytosol] + L-Proline [extracellular space] => ADP [cytosol] + Phosphate [cytosol] + H+ [cytosol] + L-Proline [cytosol]. nonpolar-amino-acid-transporting ATPase (EC 3.6.3.22), encoded by EL2594_RS11605.
- Mn2+ [extracellular space] + H+ [extracellular space] => Mn2+ [cytosol] + H+ [cytosol]. manganese transport in via proton symport (EC 2.A.55.-.-), no gene assigned.